KBase model GCF_000025205.1: Folate biosynthesis
Organism: Gardnerella vaginalis 409-05
7 reactions and 3 genes.
The model file names no subsystems; reactions are grouped by the subsystem or pathway that their identifiers have in BiGG, VMH, KEGG or MetaCyc, so a group may be only a fragment of its pathway.

reaction | equation | compartment | EC | gene rule | PMID
Tetrahydrofolate:L-glutamate gamma-ligase (ADP-forming) | ATP + L-Glutamate + Tetrahydrofolate -> ADP + Phosphate + H+ + THF-L-glutamate | cytosol | 6.3.2.17 | HMPREF0424_RS02250 | -
2-Amino-4-hydroxy-6-(erythro-1,2,3-trihydroxypropyl) dihydropteridine triphosphate phosphohydrolase (alkaline optimum) | 3 H2O + 7,8-Dihydroneopterin 3'-triphosphate -> 3 Phosphate + 3 H+ + Dihydroneopterin | cytosol | 3.1.3.1 | - | -
2-amino-4-hydroxy-6-(D-erythro-1,2,3-trihydroxypropyl)-7,8-dihydropteridine glycolaldehyde-lyase | Dihydroneopterin -> Glycolaldehyde + 6-hydroxymethyl dihydropterin | cytosol | 4.1.2.25 | - | -
ATP:2-amino-4-hydroxy-6-hydroxymethyl-7,8-dihydropteridine 6'-pyrophosphotransferase | ATP + 6-hydroxymethyl dihydropterin <-> AMP + H+ + 2-Amino-4-hydroxy-6-hydroxymethyl-7-8-dihydropteridinediphosphate | cytosol | 2.7.6.3 | HMPREF0424_RS03205 | -
2-amino-4-hydroxy-6-hydroxymethyl-7,8-dihydropteridine-diphosphate:4-aminobenzoate 2-amino-4-hydroxydihydropteridine-6-methenyltransferase | ABEE + 2-Amino-4-hydroxy-6-hydroxymethyl-7-8-dihydropteridinediphosphate -> PPi + H+ + Dihydropteroate | cytosol | 2.5.1.15 | HMPREF0424_RS03210 | -
2-amino-4-hydroxy-6-hydroxymethyl-7,8-dihydropteridine:4-aminobenzoate 2-amino-4-hydroxydihydropteridine-6-methenyltransferase | ABEE + 6-hydroxymethyl dihydropterin <-> H2O + Dihydropteroate | cytosol | 2.5.1.15 | HMPREF0424_RS03210 | -
7,8-dihydropteroate:L-glutamate ligase (ADP-forming) | ATP + L-Glutamate + Dihydropteroate -> ADP + Phosphate + H+ + Dihydrofolate | cytosol | 6.3.2.12, 6.3.2.17 | HMPREF0424_RS02250 | -